TRUNC_100 (petemeng/metagenomics-best-practices): octane oxidation
Organism: an organism or community that the file does not name
58 reactions and 3 genes.

reaction | equation | compartment | EC | gene rule | PMID
rxn00196_c0: 2,5-dioxopentanoate:NADP+ 5-oxidoreductase | H2O + NADP + 2,5-Dioxopentanoate <-> 2 H+ + NADPH + 2-Oxoglutarate | cytosol | 1.2.1.3 | TRUNC_100__k141_48685_4 | -
rxn00506_c0: Acetaldehyde:NAD+ oxidoreductase | H2O + NAD + Acetaldehyde -> 2 H+ + NADH + Acetate | cytosol | 1.2.1.3 | TRUNC_100__k141_48685_4 | -
rxn00653_c0: 3-aminopropanal:NAD+ oxidoreductase | 2 H+ + NADH + beta-Alanine <-> H2O + NAD + 3-Aminopropanal | cytosol | 1.2.1.3 | TRUNC_100__k141_48685_4 | -
rxn00873_c0: Butanoate:CoA ligase (AMP-forming) | ATP + CoA + Butyrate -> H+ + AMP + PPi + Butyryl-CoA | cytosol | 6.2.1.2, 6.2.1.3 | TRUNC_100__k141_30242_2 or TRUNC_100__k141_31794_20 | -
rxn00947_c0: Palmitate:CoA ligase (AMP-forming) | ATP + CoA + Palmitate -> H+ + AMP + PPi + Palmitoyl-CoA | cytosol | 6.2.1.2, 6.2.1.3 | TRUNC_100__k141_30242_2 or TRUNC_100__k141_31794_20 | -
rxn01286_c0: D-Glyceraldehyde:NAD+ oxidoreductase | H2O + NAD + D-Glyceraldehyde -> 2 H+ + NADH + Glycerate | cytosol | 1.2.1.3 | TRUNC_100__k141_48685_4 | -
rxn01459_c0: 4-Aminobutyraldehyde:NAD+ oxidoreductase | H2O + NADP + 4-Aminobutanal -> 2 H+ + NADPH + GABA | cytosol | 1.2.1.3 | TRUNC_100__k141_48685_4 | -
rxn01851_c0: 4-aminobutanal:NAD+ 1-oxidoreductase | H2O + NAD + 4-Aminobutanal -> 2 H+ + NADH + GABA | cytosol | 1.2.1.3 | TRUNC_100__k141_48685_4 | -
rxn01937_c0: Indole-3-acetaldehyde:NAD+ oxidoreductase | H2O + NAD + Indoleacetaldehyde <-> 2 H+ + NADH + Indoleacetate | cytosol | 1.2.1.3 | TRUNC_100__k141_48685_4 | -
rxn02106_c0: 2-Propyn-1-al:NAD+ oxidoreductase | H2O + NAD + 2-Propyn-1-al <-> 2 H+ + NADH + Propynoate | cytosol | 1.2.1.3 | TRUNC_100__k141_48685_4 | -
rxn02122_c0: D-Glucuronolactone:NAD+ oxidoreductase | 2 H2O + NAD + Glucurone -> 3 H+ + NADH + D-Glucarate | cytosol | 1.2.1.3 | TRUNC_100__k141_48685_4 | -
rxn02350_c0: 4-Trimethylammoniobutanal:NAD+ 1-oxidoreductase | H2O + NAD + 4-Trimethylammoniobutanal <-> 2 H+ + NADH + gamma-butyrobetaine | cytosol | 1.2.1.3 | TRUNC_100__k141_48685_4 | -
rxn02364_c0: 3,4-Dihydroxyphenylacetaldehyde:NAD+ oxidoreductase | H2O + NAD + Protocatechuatealdehyde <-> 2 H+ + NADH + Homoprotocatechuate | cytosol | 1.2.1.3 | TRUNC_100__k141_48685_4 | -
rxn02729_c0: (S)-Methylmalonate semialdehyde:NAD+ oxidoreductase | H2O + NAD + 3-Oxo-2-methylpropanoate <-> 2 H+ + NADH + Methylmalonate | cytosol | 1.2.1.3 | TRUNC_100__k141_48685_4 | -
rxn02853_c0: Imidazole acetaldehyde:NAD+ oxidoreductase | H2O + NAD + Imidazole acetaldehyde <-> 2 H+ + NADH + 4-Imidazoleacetate | cytosol | 1.2.1.3 | TRUNC_100__k141_48685_4 | -
rxn03106_c0: 3alpha,7alpha-Dihydroxy-5beta-cholestan-26-al:NAD+ oxidoreductase | H2O + NAD + 3alpha,7alpha-Dihydroxy-5beta-cholestan-26-al <-> 2 H+ + NADH + 3alpha,7alpha-Dihydroxy-5beta-cholestanate | cytosol | 1.2.1.3 | TRUNC_100__k141_48685_4 | -
rxn03335_c0: 3,4-Dihydroxymandelaldehyde:NAD+ oxidoreductase | H2O + NAD + 3,4-Dihydroxymandelaldehyde <-> 2 H+ + NADH + Dihydroxymandelic acid | cytosol | 1.2.1.3 | TRUNC_100__k141_48685_4 | -
rxn03343_c0: 3-Methoxy-4-hydroxyphenylglycolaldehyde:NAD+ oxidoreductase | H2O + NAD + 3-Methoxy-4-hydroxyphenylglycolaldehyde <-> 2 H+ + NADH + Vanillylmandelic acid | cytosol | 1.2.1.3 | TRUNC_100__k141_48685_4 | -
rxn03354_c0: 5-Hydroxyindoleacetaldehyde:NAD+ oxidoreductase | H2O + NAD + 5-Hydroxyindoleacetaldehyde <-> 2 H+ + NADH + 5-Hydroxyindoleacetate | cytosol | 1.2.1.3 | TRUNC_100__k141_48685_4 | -
rxn03423_c0: N4-Acetylaminobutanal:NAD+ oxidoreductase | H2O + NAD + N4-Acetylaminobutanal <-> 2 H+ + NADH + 4-Acetamidobutanoate | cytosol | 1.2.1.3 | TRUNC_100__k141_48685_4 | -
rxn03598_c0: Chloroacetaldehyde:NAD+ oxidoreductase | H2O + NAD + 2-Chloroethanal <-> 2 H+ + NADH + Chloroacetic acid | cytosol | 1.2.1.4 | TRUNC_100__k141_48685_4 | -
rxn04234_c0: Aldehyde:NAD+ oxidoreductase | H2O + NAD + Perillaldehyde <-> 2 H+ + NADH + Perillic acid | cytosol | 1.2.1.3 | TRUNC_100__k141_48685_4 | -
rxn05247_c0: FACOAL140(ISO) | ATP + CoA + fa1 -> AMP + PPi + fa1coa | cytosol | 6.2.1.2, 6.2.1.3 | TRUNC_100__k141_30242_2 or TRUNC_100__k141_31794_20 | -
rxn05248_c0: FACOAL150(anteiso) | ATP + CoA + fa4 -> AMP + PPi + fa4coa | cytosol | 6.2.1.2, 6.2.1.3 | TRUNC_100__k141_30242_2 or TRUNC_100__k141_31794_20 | -
rxn05249_c0: FACOAL150(ISO) | ATP + CoA + fa3 -> AMP + PPi + fa3coa | cytosol | 6.2.1.2, 6.2.1.3 | TRUNC_100__k141_30242_2 or TRUNC_100__k141_31794_20 | -
rxn05250_c0: FACOAL160(ISO) | ATP + CoA + fa6 -> AMP + PPi + fa6coa | cytosol | 6.2.1.2, 6.2.1.3 | TRUNC_100__k141_30242_2 or TRUNC_100__k141_31794_20 | -
rxn05251_c0: FACOAL170(anteiso) | ATP + CoA + fa12 -> AMP + PPi + fa12coa | cytosol | 6.2.1.2, 6.2.1.3 | TRUNC_100__k141_30242_2 or TRUNC_100__k141_31794_20 | -
rxn05252_c0: FACOAL170(ISO) | ATP + CoA + fa11 -> AMP + PPi + fa11coa | cytosol | 6.2.1.2, 6.2.1.3 | TRUNC_100__k141_30242_2 or TRUNC_100__k141_31794_20 | -
rxn05736_c0: acyl-coenzyme A ligase | ATP + CoA + Myristic acid -> H+ + AMP + PPi + Myristoyl-CoA | cytosol | 6.2.1.2, 6.2.1.3 | TRUNC_100__k141_30242_2 or TRUNC_100__k141_31794_20 | -
rxn06071_c0: Rubredoxin:NAD+ oxidoreductase | H+ + NAD + 2 Reduced rubredoxin <-> NADH + 2 Oxidized rubredoxin | cytosol | 1.18.1.1 | - | -
rxn08448_c0: fatty-acid-CoA ligase (decanoate transport via vectoral Co-A coupling) | ATP [cytosol] + CoA [cytosol] + H+ [extracellular space] + Decanoate [extracellular space] -> 2 H+ [cytosol] + AMP [cytosol] + PPi [cytosol] + Decanoyl-CoA [cytosol] | several | 6.2.1.2, 6.2.1.3 | TRUNC_100__k141_30242_2 or TRUNC_100__k141_31794_20 | -
rxn08449_c0: fatty-acid-CoA ligase (dodecanoate transport via vectoral Co-A coupling) | ATP [cytosol] + CoA [cytosol] + H+ [extracellular space] + ddca [extracellular space] -> 2 H+ [cytosol] + AMP [cytosol] + PPi [cytosol] + Lauroyl-CoA [cytosol] | several | 6.2.1.2, 6.2.1.3 | TRUNC_100__k141_30242_2 or TRUNC_100__k141_31794_20 | -
rxn08450_c0: fatty-acid-CoA ligase (tetradecanoate transport via vectoral Co-A coupling) | ATP [cytosol] + CoA [cytosol] + H+ [extracellular space] + Myristic acid [extracellular space] -> 2 H+ [cytosol] + AMP [cytosol] + PPi [cytosol] + Myristoyl-CoA [cytosol] | several | 6.2.1.2, 6.2.1.3 | TRUNC_100__k141_30242_2 or TRUNC_100__k141_31794_20 | -
rxn08451_c0: fatty-acid-CoA ligase (tetradecenoate transport via vectoral Co-A coupling) | ATP [cytosol] + CoA [cytosol] + H+ [extracellular space] + tetradecenoate [extracellular space] -> H+ [cytosol] + AMP [cytosol] + PPi [cytosol] + Tetradecenoyl-CoA [cytosol] | several | 6.2.1.2, 6.2.1.3 | TRUNC_100__k141_30242_2 or TRUNC_100__k141_31794_20 | -
rxn08452_c0: fatty-acid-CoA ligase (hexadecanoate transport via vectoral Co-A coupling) | ATP [cytosol] + CoA [cytosol] + H+ [extracellular space] + Palmitate [extracellular space] -> 2 H+ [cytosol] + AMP [cytosol] + PPi [cytosol] + Palmitoyl-CoA [cytosol] | several | 6.2.1.2, 6.2.1.3 | TRUNC_100__k141_30242_2 or TRUNC_100__k141_31794_20 | -
rxn08453_c0: fatty-acid-CoA ligase (hexadecenoate transport via vectoral Co-A coupling) | ATP [cytosol] + CoA [cytosol] + H+ [extracellular space] + hexadecenoate [extracellular space] -> H+ [cytosol] + AMP [cytosol] + PPi [cytosol] + Hexadecenoyl-CoA [cytosol] | several | 6.2.1.2, 6.2.1.3 | TRUNC_100__k141_30242_2 or TRUNC_100__k141_31794_20 | -
rxn08454_c0: fatty-acid-CoA ligase (octadecanoate transport via vectoral Co-A coupling) | ATP [cytosol] + CoA [cytosol] + H+ [extracellular space] + ocdca [extracellular space] -> 2 H+ [cytosol] + AMP [cytosol] + PPi [cytosol] + strcoa [cytosol] | several | 6.2.1.2, 6.2.1.3 | TRUNC_100__k141_30242_2 or TRUNC_100__k141_31794_20 | -
rxn08455_c0: fatty-acid-CoA ligase (octadecenoate transport via vectoral Co-A coupling) | ATP [cytosol] + CoA [cytosol] + H+ [extracellular space] + octadecenoate [extracellular space] -> H+ [cytosol] + AMP [cytosol] + PPi [cytosol] + Octadecenoyl-CoA [cytosol] | several | 6.2.1.2, 6.2.1.3 | TRUNC_100__k141_30242_2 or TRUNC_100__k141_31794_20 | -
rxn08456_c0: fatty-acid-CoA ligase (hexanoate transport via vectoral Co-A coupling) | ATP [cytosol] + CoA [cytosol] + H+ [extracellular space] + Hexanoate [extracellular space] -> 2 H+ [cytosol] + AMP [cytosol] + PPi [cytosol] + Hexanoyl-CoA [cytosol] | several | 6.2.1.2, 6.2.1.3 | TRUNC_100__k141_30242_2 or TRUNC_100__k141_31794_20 | -
rxn08457_c0: fatty-acid-CoA ligase (octanoate transport via vectoral Co-A coupling) | ATP [cytosol] + CoA [cytosol] + H+ [extracellular space] + octanoate [extracellular space] -> 2 H+ [cytosol] + AMP [cytosol] + PPi [cytosol] + Octanoyl-CoA [cytosol] | several | 6.2.1.2, 6.2.1.3 | TRUNC_100__k141_30242_2 or TRUNC_100__k141_31794_20 | -
rxn09447_c0: fatty-acid--CoA ligase (octadecynoate) | ATP + CoA + octadecynoate -> AMP + PPi + Octadecynoyl-CoA | cytosol | 6.2.1.2, 6.2.1.3 | TRUNC_100__k141_30242_2 or TRUNC_100__k141_31794_20 | -
rxn09449_c0: acyl-coenzyme A ligase | ATP + CoA + ocdca -> H+ + AMP + PPi + strcoa | cytosol | 6.2.1.2, 6.2.1.3 | TRUNC_100__k141_30242_2 or TRUNC_100__k141_31794_20 | -
rxn09452_c0: acyl-coenzyme A ligase | ATP + CoA + ddca -> H+ + AMP + PPi + Lauroyl-CoA | cytosol | 6.2.1.2, 6.2.1.3 | TRUNC_100__k141_30242_2 or TRUNC_100__k141_31794_20 | -
rxn09453_c0: fatty-acid--CoA ligase (decanoate), peroxisomal | ATP + CoA + Decanoate -> H+ + AMP + PPi + Decanoyl-CoA | cytosol | 6.2.1.2, 6.2.1.3 | TRUNC_100__k141_30242_2 or TRUNC_100__k141_31794_20 | -
rxn09975_c0: 1-octanal dehydrogenase (NAD+) | H2O + NAD + octanal <-> 2 H+ + NADH + octanoate | cytosol | 1.2.1.3 | TRUNC_100__k141_48685_4 | -
rxn09444_c0: octanoyl-CoA ligase | ATP + CoA + octanoate -> H+ + AMP + PPi + Octanoyl-CoA | cytosol | 6.2.1.2, 6.2.1.3 | TRUNC_100__k141_30242_2 or TRUNC_100__k141_31794_20 | -
rxn19124_c0: fatty aldehyde dehydrogenase | H2O + NAD + 1-Octanal <-> 2 H+ + NADH + octanoate | cytosol | 1.2.1.3 | TRUNC_100__k141_48685_4 | -
rxn10019_c0: fatty-acid--CoA ligase (Iso-C16:1) | ATP + CoA + Fatty acid (Iso-C16:1) <-> H+ + AMP + PPi + Iso-C16:1 CoA | cytosol | 6.2.1.2, 6.2.1.3 | TRUNC_100__k141_30242_2 or TRUNC_100__k141_31794_20 | -
rxn10020_c0: fatty-acid--CoA ligase (anteiso-C17:1) | ATP + CoA + Fatty acid (Anteiso-C17:1) <-> H+ + AMP + PPi + Anteiso-C17:1 CoA | cytosol | 6.2.1.2, 6.2.1.3 | TRUNC_100__k141_30242_2 or TRUNC_100__k141_31794_20 | -
rxn10021_c0: fatty-acid--CoA ligase (Iso-C17:1) | ATP + CoA + Fatty acid (Iso-C17:1) <-> H+ + AMP + PPi + Iso-C17:1 CoA | cytosol | 6.2.1.2, 6.2.1.3 | TRUNC_100__k141_30242_2 or TRUNC_100__k141_31794_20 | -
rxn10404_c0: fatty-acid--CoA ligase (Iso-C14:0) | ATP + CoA + fa1 -> AMP + PPi + Iso-C14:0 CoA | cytosol | 6.2.1.2, 6.2.1.3 | TRUNC_100__k141_30242_2 or TRUNC_100__k141_31794_20 | -
rxn10405_c0: fatty-acid--CoA ligase (anteiso-C15:0) | ATP + CoA + fa4 -> AMP + PPi + Anteiso-C15:0 CoA | cytosol | 6.2.1.2, 6.2.1.3 | TRUNC_100__k141_30242_2 or TRUNC_100__k141_31794_20 | -
rxn10406_c0: fatty-acid--CoA ligase (Iso-C15:0) | ATP + CoA + fa3 -> AMP + PPi + Iso-C15:0 CoA | cytosol | 6.2.1.2, 6.2.1.3 | TRUNC_100__k141_30242_2 or TRUNC_100__k141_31794_20 | -
rxn10407_c0: fatty-acid--CoA ligase (Iso-C16:0) | ATP + CoA + fa6 -> AMP + PPi + Iso-C16:0 CoA | cytosol | 6.2.1.2, 6.2.1.3 | TRUNC_100__k141_30242_2 or TRUNC_100__k141_31794_20 | -
rxn10409_c0: fatty-acid--CoA ligase (Iso-C17:0) | ATP + CoA + fa11 -> AMP + PPi + Iso-C17:0 CoA | cytosol | 6.2.1.2, 6.2.1.3 | TRUNC_100__k141_30242_2 or TRUNC_100__k141_31794_20 | -
rxn12234_c0: octanal dehydrogenase | H2O + NAD + 1-Octanal -> 2 H+ + NADH + octanoate | cytosol | 1.2.1.3 | TRUNC_100__k141_48685_4 | -
rxn12282_c0: acyl coa transferase (c18:1(c9)) | ATP + CoA + Oleate -> H+ + AMP + PPi + cis-octadec-9-enoyl-coa | cytosol | 6.2.1.2, 6.2.1.3 | TRUNC_100__k141_30242_2 or TRUNC_100__k141_31794_20 | -
rxn33160_c0: 3-Butyn-1-al:NAD+ oxidoreductase | H2O + NAD + 3-Butyn-1-al <-> 2 H+ + NADH + 3-Butynoate | cytosol | 1.2.1.3 | TRUNC_100__k141_48685_4 | -